One subsystem of workspaceTestingODEs20thAug (franciscozorrilla/Chalmers-iGEM2018), a genome-scale metabolic model of an organism or community that the file does not name: 37 reactions.

1. HMR_6426, EC 1.14.13.30
   alpha-tocotrienol + H+ + NADPH + O2 <=> 13-hydroxy-alpha-tocotrienol + H2O + NADP+  (cytosol)

2. HMR_6428, EC 1.14.13.30
   13-hydroxy-alpha-tocotrienol + NADPH + O2 <=> 13-carboxy-alpha-tocotrienol + H+ + H2O + NADP+  (cytosol)

3. HMR_6427, EC 1.14.13.30
   alpha-tocotrienol + H+ + NADPH + O2 <=> 13-hydroxy-alpha-tocotrienol + H2O + NADP+  (endoplasmic reticulum)

4. HMR_6429, EC 1.14.13.30
   13-hydroxy-alpha-tocotrienol + NADPH + O2 <=> 13-carboxy-alpha-tocotrienol + H+ + H2O + NADP+  (endoplasmic reticulum)

5. HMR_6432, EC 1.1.1.35, 1.3.3.6, 2.3.1.154, 2.3.1.16, 3.1.2.2, 4.2.1.17, 5.1.99.4, 6.2.1.-
   13-carboxy-alpha-tocotrienol + ATP + CoA + 3 H+ + H2O + NAD+ + O2 <=> 11-carboxy-alpha-tocotrienol + AMP + H2O2 + NADH + PPi + propanoyl-CoA  (mitochondria)

6. HMR_6433, EC 1.1.1.35, 1.3.1.34, 1.3.3.6, 2.3.1.16, 3.1.2.2, 3.1.2.27, 4.2.1.17, 5.1.99.4, 5.3.3.8, 6.2.1.-
   11-carboxy-alpha-tocotrienol + ATP + CoA + H+ + H2O + NAD+ + O2 <=> 9-carboxy-alpha-tocotrienol + acetyl-CoA + AMP + H2O2 + NADH + PPi  (mitochondria)

7. HMR_6434
   9-carboxy-alpha-tocotrienol + ATP + CoA + 3 H+ + H2O + NAD+ + O2 <=> 7-carboxy-alpha-tocotrienol + AMP + H2O2 + NADH + PPi + propanoyl-CoA  (mitochondria)

8. HMR_6435, EC 1.1.1.35, 1.3.1.34, 1.3.3.6, 2.3.1.16, 3.1.2.2, 3.1.2.27, 4.2.1.17, 5.1.99.4, 5.3.3.8, 6.2.1.-
   7-carboxy-alpha-tocotrienol + ATP + CoA + 3 H+ + H2O + NAD+ + O2 <=> 5-carboxy-alpha-chromanol + acetyl-CoA + AMP + H2O2 + NADH + PPi  (mitochondria)

9. HMR_6436, EC 1.1.1.35, 1.3.3.6, 2.3.1.154, 2.3.1.16, 3.1.2.2, 4.2.1.17, 5.1.99.4, 6.2.1.-
   5-carboxy-alpha-chromanol + ATP + CoA + H+ + H2O + NAD+ + O2 <=> 3-carboxy-alpha-chromanol + AMP + H2O2 + NADH + PPi + propanoyl-CoA  (mitochondria)

10. HMR_6447
   13-carboxy-gamma-tocotrienol + ATP + CoA + 3 H+ + H2O + NAD+ + O2 <=> 11-carboxy-gamma-tocotrienol + AMP + H2O2 + NADH + PPi + propanoyl-CoA  (mitochondria)

11. HMR_6448, EC 1.1.1.35, 1.3.1.34, 1.3.3.6, 2.3.1.16, 3.1.2.2, 3.1.2.27, 4.2.1.17, 5.1.99.4, 5.3.3.8, 6.2.1.-
   11-carboxy-gamma-tocotrienol + ATP + CoA + H+ + H2O + NAD+ + O2 <=> 9-carboxy-gamma-tocotrienol + acetyl-CoA + AMP + H2O2 + NADH + PPi  (mitochondria)

12. HMR_6450, EC 1.1.1.35, 1.3.3.6, 2.3.1.154, 2.3.1.16, 3.1.2.2, 4.2.1.17, 5.1.99.4, 6.2.1.-
   9-carboxy-gamma-tocotrienol + ATP + CoA + 3 H+ + H2O + NAD+ + O2 <=> 7-carboxy-gamma-tocotrienol + AMP + H2O2 + NADH + PPi + propanoyl-CoA  (mitochondria)

13. HMR_6451, EC 1.1.1.35, 1.3.1.34, 1.3.3.6, 2.3.1.16, 3.1.2.2, 3.1.2.27, 4.2.1.17, 5.1.99.4, 5.3.3.8, 6.2.1.-
   7-carboxy-gamma-tocotrienol + ATP + CoA + 3 H+ + H2O + NAD+ + O2 <=> 5-carboxy-gamma-chromanol + acetyl-CoA + AMP + H2O2 + NADH + PPi  (mitochondria)

14. HMR_6453, EC 1.1.1.35, 1.3.3.6, 2.3.1.154, 2.3.1.16, 3.1.2.2, 4.2.1.17, 5.1.99.4, 6.2.1.-
   5-carboxy-gamma-chromanol + ATP + CoA + H+ + H2O + NAD+ + O2 <=> AMP + gamma-carboxyethyl-hydroxychroman + H2O2 + NADH + PPi + propanoyl-CoA  (mitochondria)

15. HMR_6470
   13-carboxy-gamma-tocopherol + ATP + CoA + H+ + H2O + NAD+ + O2 <=> 11-carboxy-gamma-chromanol + AMP + H2O2 + NADH + PPi + propanoyl-CoA  (mitochondria)

16. HMR_6471, EC 1.1.1.35, 1.3.3.6, 2.3.1.154, 2.3.1.16, 3.1.2.2, 4.2.1.17, 5.1.99.4, 6.2.1.-
   11-carboxy-gamma-chromanol + ATP + CoA + H+ + H2O + NAD+ + O2 <=> 9-carboxy-gamma-chromanol + acetyl-CoA + AMP + H2O2 + NADH + PPi  (mitochondria)

17. HMR_6472, EC 1.1.1.35, 1.3.3.6, 2.3.1.154, 2.3.1.16, 3.1.2.2, 4.2.1.17, 5.1.99.4, 6.2.1.-
   9-carboxy-gamma-chromanol + ATP + CoA + H+ + H2O + NAD+ + O2 <=> 7-carboxy-gamma-chromanol + AMP + H2O2 + NADH + PPi + propanoyl-CoA  (mitochondria)

18. HMR_6473, EC 1.1.1.35, 1.3.3.6, 2.3.1.154, 2.3.1.16, 3.1.2.2, 4.2.1.17, 5.1.99.4, 6.2.1.-
   7-carboxy-gamma-chromanol + ATP + CoA + H+ + H2O + NAD+ + O2 <=> 5-carboxy-gamma-chromanol + acetyl-CoA + AMP + H2O2 + NADH + PPi  (mitochondria)

19. HMR_6484, EC 1.1.1.35, 1.3.3.6, 2.3.1.154, 2.3.1.16, 3.1.2.2, 4.2.1.17, 5.1.99.4, 6.2.1.-
   11-carboxy-alpha-chromanol + ATP + CoA + H+ + H2O + NAD+ + O2 <=> 9-carboxy-alpha-chromanol + acetyl-CoA + AMP + H2O2 + NADH + PPi  (mitochondria)

20. HMR_6486, EC 1.1.1.35, 1.3.3.6, 2.3.1.154, 2.3.1.16, 3.1.2.2, 4.2.1.17, 5.1.99.4, 6.2.1.-
   9-carboxy-alpha-chromanol + ATP + CoA + H+ + H2O + NAD+ + O2 <=> 7-carboxy-alpha-chromanol + AMP + H2O2 + NADH + PPi + propanoyl-CoA  (mitochondria)

21. HMR_6482
   13-carboxy-alpha-tocopherol + ATP + CoA + H+ + H2O + NAD+ + O2 <=> 11-carboxy-alpha-chromanol + AMP + H2O2 + NADH + PPi + propanoyl-CoA  (mitochondria)

22. HMR_6441, EC 1.14.13.30
   gamma-tocotrienol + H+ + NADPH + O2 <=> 13-hydroxy-gamma-tocotrienol + H2O + NADP+  (cytosol)

23. HMR_6443, EC 1.14.13.30
   13-hydroxy-gamma-tocotrienol + NADPH + O2 <=> 13-carboxy-gamma-tocotrienol + H+ + H2O + NADP+  (cytosol)

24. HMR_6442, EC 1.14.13.30
   gamma-tocotrienol + H+ + NADPH + O2 <=> 13-hydroxy-gamma-tocotrienol + H2O + NADP+  (endoplasmic reticulum)

25. HMR_6444, EC 1.14.13.30
   13-hydroxy-gamma-tocotrienol + NADPH + O2 <=> 13-carboxy-gamma-tocotrienol + H+ + H2O + NADP+  (endoplasmic reticulum)

26. HMR_6464, EC 1.14.13.30
   gamma-tocopherol + H+ + NADPH + O2 <=> 13-hydroxy-gamma-tocopherol + H2O + NADP+  (cytosol)

27. HMR_6466, EC 1.14.13.30
   13-hydroxy-gamma-tocopherol + NADPH + O2 <=> 13-carboxy-gamma-tocopherol + H+ + H2O + NADP+  (cytosol)

28. HMR_6465, EC 1.14.13.30
   gamma-tocopherol + H+ + NADPH + O2 <=> 13-hydroxy-gamma-tocopherol + H2O + NADP+  (endoplasmic reticulum)

29. HMR_6467, EC 1.14.13.30
   13-hydroxy-gamma-tocopherol + NADPH + O2 <=> 13-carboxy-gamma-tocopherol + H+ + H2O + NADP+  (endoplasmic reticulum)

30. HMR_6476, EC 1.14.13.30
   alpha-tocopherol + H+ + NADPH + O2 <=> 13-hydroxy-alpha-tocopherol + H2O + NADP+  (cytosol)

31. HMR_6478, EC 1.14.13.30
   13-hydroxy-alpha-tocopherol + NADPH + O2 <=> 13-carboxy-alpha-tocopherol + H+ + H2O + NADP+  (cytosol)

32. HMR_6477, EC 1.14.13.30
   alpha-tocopherol + H+ + NADPH + O2 <=> 13-hydroxy-alpha-tocopherol + H2O + NADP+  (endoplasmic reticulum)

33. HMR_6479, EC 1.14.13.30
   13-hydroxy-alpha-tocopherol + NADPH + O2 <=> 13-carboxy-alpha-tocopherol + H+ + H2O + NADP+  (endoplasmic reticulum)

34. HMR_6490, EC 2.4.1.17
   gamma-carboxyethyl-hydroxychroman + UDP-glucuronate <=> gamma-CEHC-glucuronide + UDP  (cytosol)

35. HMR_6492, EC 3.2.1.31
   gamma-CEHC-glucuronide + H2O <=> gamma-carboxyethyl-hydroxychroman + glucuronate  (cytosol)

36. HMR_6496, EC 3.2.1.31
   alpha-CEHC-glucuronide + H2O <=> 3-carboxy-alpha-chromanol + glucuronate  (cytosol)

37. HMR_6495, EC 2.4.1.17
   3-carboxy-alpha-chromanol + UDP-glucuronate <=> alpha-CEHC-glucuronide + UDP  (cytosol)

Subsystem: Vitamin E metabolism